Alternate Carbon and Nitrogen source, Amines and Polyamines Metabolism in an organism or community that the file does not name
Subsystem of P3_A9 (Mvgnu/glyclact), a genome-scale metabolic model of an organism or community that the file does not name. It holds 9 reactions and 2 genes.
The model file names no subsystems; reactions are grouped by the subsystem or pathway that their identifiers have in BiGG, VMH, KEGG or MetaCyc, so a group may be only a fragment of its pathway.

1. Betaine-aldehyde dehydrogenase (BETALDHy), EC 1.2.1.8
   Betaine aldehyde + H2O + Nicotinamide adenine dinucleotide phosphate → Glycine betaine + 2 H+ + Nicotinamide adenine dinucleotide phosphate - reduced  (cytosol)
   Rhea 30067, 30068; KEGG R02566; MetaNetX MNXR96238

2. Glycine betaine demethylase (GBDM)
   Glycine betaine + H2O + O2 → N,N-Dimethylglycine + Formaldehyde + Hydrogen peroxide  (cytosol)

3. Dimethylglycine dehydrogenase (DMGDH2)
   N,N-Dimethylglycine + H2O + Nicotinamide adenine dinucleotide ⇌ Formaldehyde + H+ + Nicotinamide adenine dinucleotide - reduced + Sarcosine  (cytosol)

4. CHOLINE-SULFATASE-RXN (CHOLSH), EC 3.1.6.6
   Choline sulfate + H2O → Choline + H+ + Sulfate  (cytosol)
   Genes: IEIDKBMP_00955
   Rhea 20820, 20821; KEGG R01028; MetaNetX MNXR96704

5. Carnitine 3 dehydrogenase (CRNDH)
   L-Carnitine + Nicotinamide adenine dinucleotide → 3 dehydrocarnitine + H+ + Nicotinamide adenine dinucleotide - reduced  (cytosol)

6. 3 oxoacid CoA transferase  Succinyl CoA dehydrocarnitine (OCOAT4)
   3 dehydrocarnitine + Succinyl-CoA → 3 dehydrocarnitine coenzyme A + Succinate  (cytosol)

7. Glycine betaine CoA C acetyltransferase (GLYBACT1r)
   Coenzyme A + 3 dehydrocarnitine coenzyme A ⇌ Acetyl-CoA + Glycine betaine coenzyme A  (cytosol)

8. Glycine betaine CoA thioesterase (GLYBCOAT)
   Glycine betaine coenzyme A + H2O → Coenzyme A + Glycine betaine + H+  (cytosol)

9. Putrescine Transaminase  pyruvate (PTRCTA2)
   Putrescine + Pyruvate → 4-Aminobutanal + L-Alanine  (cytosol)
   Genes: IEIDKBMP_04638